A KEGG organism pathway
Organism: Legionella pneumophila Lens (serogroup 1) (Prokaryotes > Bacteria > other Gammaproteobacteria > Legionella) (part 1 of 2)
Derived from the reference map by orthology, which does not show that the pathway is active here.

## Reaction sequence 1 (genes listed for only part of it)
1) Oxaloacetate + Propanoyl-CoA <=> 2-Methylcitrate. 2-Methylcitrate + CoA <=> Propanoyl-CoA + Oxaloacetate + H2O (R00931, EC 2.3.3.5). Catalysed by 2-methylcitrate synthase: prpC (lpl1496).
2) 2-Methylcitrate <=> 2-Methyl-trans-aconitate. Reaction R11263. No gene is listed for this step.
3) 2-Methyl-trans-aconitate <=> (Z)-But-2-ene-1,2,3-tricarboxylate. Reaction R11264. No gene is listed for this step.
  Alternative to steps 2-3: 2-Methylcitrate <=> (Z)-But-2-ene-1,2,3-tricarboxylate. 2-Methylcitrate <=> (Z)-But-2-ene-1,2,3-tricarboxylate + H2O (R04424, EC 4.2.1.79). Catalysed by 2-methylcitrate dehydratase: prpD (lpl1497).
4) (Z)-But-2-ene-1,2,3-tricarboxylate <=> (2S,3R)-3-Hydroxybutane-1,2,3-tricarboxylate. (2S,3R)-3-Hydroxybutane-1,2,3-tricarboxylate <=> (Z)-But-2-ene-1,2,3-tricarboxylate + H2O (R04425, EC 4.2.1.99). Catalysed by aconitate hydratase A / 2-methylisocitrate dehydratase: acnA (lpl1653).
5) (2S,3R)-3-Hydroxybutane-1,2,3-tricarboxylate <=> Succinate. (2S,3R)-3-Hydroxybutane-1,2,3-tricarboxylate <=> Pyruvate + Succinate (R00409, EC 4.1.3.30). Catalysed by methylisocitrate lyase: lpl0052.
6) Succinate <=> Fumarate. Quinone + Succinate <=> Hydroquinone + Fumarate (R02164, EC 1.3.5.1). Catalysed by succinate dehydrogenase flavoprotein subunit: sdhA (lpl0576); succinate dehydrogenase iron-sulfur subunit: sdhB (lpl0577); succinate dehydrogenase cytochrome b subunit: sdhC (lpl0574); succinate dehydrogenase membrane anchor subunit: sdhD (lpl0575).
7) Fumarate <=> (S)-Malate. (S)-Malate <=> Fumarate + H2O (R01082, EC 4.2.1.2). Catalysed by fumarate hydratase, class II: fumC (lpl2866).
8) (S)-Malate <=> Oxaloacetate. (S)-Malate + NAD+ <=> Oxaloacetate + NADH + H+ (R00342, EC 1.1.1.37). Catalysed by malate dehydrogenase: mdh (lpl2274).

## Reaction sequence 2
1) beta-D-Glucose 6-phosphate <=> D-Glucono-1,5-lactone 6-phosphate. beta-D-Glucose 6-phosphate + NADP+ <=> D-Glucono-1,5-lactone 6-phosphate + NADPH + H+ (R02736, EC 1.1.1.363, 1.1.1.49). Catalysed by glucose-6-phosphate 1-dehydrogenase: zwf (lpl0459).
2) D-Glucono-1,5-lactone 6-phosphate <=> 6-Phospho-D-gluconate. D-Glucono-1,5-lactone 6-phosphate + H2O <=> 6-Phospho-D-gluconate (R02035, EC 3.1.1.31). Catalysed by 6-phosphogluconolactonase: pgl (lpl0460).
3) 6-Phospho-D-gluconate <=> 2-Dehydro-3-deoxy-6-phospho-D-gluconate. 6-Phospho-D-gluconate <=> 2-Dehydro-3-deoxy-6-phospho-D-gluconate + H2O (R02036, EC 4.2.1.12). Catalysed by phosphogluconate dehydratase: edd (lpl0461).
4) 2-Dehydro-3-deoxy-6-phospho-D-gluconate <=> D-Glyceraldehyde 3-phosphate + Pyruvate (R05605, EC 4.1.2.14). Catalysed by 2-dehydro-3-deoxyphosphogluconate aldolase / (4S)-4-hydroxy-2-oxoglutarate aldolase: eda (lpl0463), lpl0970.

## Reaction sequence 3
1) Acetyl-CoA <=> Acetyl phosphate. Acetyl-CoA + Orthophosphate <=> CoA + Acetyl phosphate (R00230, EC 2.3.1.8). Catalysed by phosphate acetyltransferase: pta (lpl2187).
2) Acetyl phosphate <=> Acetate. ATP + Acetate <=> ADP + Acetyl phosphate (R00315, EC 2.7.2.1). Catalysed by acetate kinase: ack (lpl2188).

## Reaction sequence 4 (genes listed for only part of it)
1) Acetyl-CoA <=> Pyruvate. 2 Reduced ferredoxin + Acetyl-CoA + CO2 + 2 H+ <=> 2 Oxidized ferredoxin + Pyruvate + CoA (R01196, EC 1.2.7.11). Catalysed by 2-oxoglutarate/2-oxoacid ferredoxin oxidoreductase subunit alpha: lpl0976; 2-oxoglutarate/2-oxoacid ferredoxin oxidoreductase subunit beta: lpl0977.
2) Pyruvate <=> Phosphoenolpyruvate. ATP + Pyruvate + H2O <=> AMP + Phosphoenolpyruvate + Orthophosphate (R00199, EC 2.7.9.2). Catalysed by pyruvate, water dikinase: ppsA (lpl0838).
3) Phosphoenolpyruvate <=> Oxaloacetate. Orthophosphate + Oxaloacetate <=> H2O + Phosphoenolpyruvate + CO2 (R00345, EC 4.1.1.31). Catalysed by phosphoenolpyruvate carboxylase: lpl1418.
  Alternative to steps 2-3: Pyruvate <=> Oxaloacetate. ATP + Pyruvate + HCO3- <=> ADP + Orthophosphate + Oxaloacetate (R00344, EC 6.4.1.1). Catalysed by pyruvate carboxylase subunit A: lpl2591; pyruvate carboxylase subunit B: dcoA (lpl0507).
4) Oxaloacetate <=> (S)-Malate. Reaction R00342 (mdh), as in step 8 of reaction sequence 1.
5) (S)-Malate <=> Fumarate. Reaction R01082 (fumC), as in step 7 of reaction sequence 1.
6) Fumarate <=> Succinate. Reaction R02164 (sdhA, sdhB, sdhC, sdhD), as in step 6 of reaction sequence 1.
7) Succinate <=> Succinyl-CoA. ATP + Succinate + CoA <=> ADP + Orthophosphate + Succinyl-CoA (R00405, EC 6.2.1.5). Catalysed by succinyl-CoA synthetase alpha subunit: sucD (lpl0581); succinyl-CoA synthetase beta subunit: sucC (lpl0580).
8) Succinyl-CoA <=> 2-Oxoglutarate. 2 Reduced ferredoxin + Succinyl-CoA + CO2 + 2 H+ <=> 2 Oxidized ferredoxin + 2-Oxoglutarate + CoA (R01197, EC 1.2.7.11, 1.2.7.3). Catalysed by 2-oxoglutarate/2-oxoacid ferredoxin oxidoreductase subunit alpha: lpl0976; 2-oxoglutarate/2-oxoacid ferredoxin oxidoreductase subunit beta: lpl0977.
9) 2-Oxoglutarate <=> Isocitrate. Isocitrate + NADP+ <=> 2-Oxoglutarate + CO2 + NADPH + H+ (R00267, EC 1.1.1.42). Catalysed by isocitrate dehydrogenase: icd (lpl0849).
10) Isocitrate <=> cis-Aconitate. Isocitrate <=> cis-Aconitate + H2O (R01900, EC 4.2.1.3). Catalysed by aconitate hydratase: acnA.
11) cis-Aconitate <=> Citrate. Citrate <=> cis-Aconitate + H2O (R01325, EC 4.2.1.3). Catalysed by aconitate hydratase: acnA.
12) Citrate <=> (3S)-Citryl-CoA. Reaction R01322. No gene is listed for this step.
13) (3S)-Citryl-CoA <=> Oxaloacetate + Acetyl-CoA. Reaction R00354. No gene is listed for this step.

## Reaction sequence 5 (genes listed for only part of it)
1) beta-D-Glucose 6-phosphate <=> D-Glucono-1,5-lactone 6-phosphate. Reaction R02736 (zwf), as in step 1 of reaction sequence 2. Alternatively: beta-D-Glucose 6-phosphate + NAD+ <=> D-Glucono-1,5-lactone 6-phosphate + NADH + H+ (R10907, EC 1.1.1.363). Catalysed by glucose-6-phosphate 1-dehydrogenase: zwf.
2) D-Glucono-1,5-lactone 6-phosphate <=> 6-Phospho-D-gluconate. Reaction R02035 (pgl), as in step 2 of reaction sequence 2.
3) 6-Phospho-D-gluconate <=> D-Ribulose 5-phosphate. Reaction R01528 or R10221. No gene is listed for this step.
4) D-Ribulose 5-phosphate <=> D-Xylulose 5-phosphate (R01529, EC 5.1.3.1). Catalysed by ribulose-phosphate 3-epimerase: rpe (lpl0701).
5) From the product of step 3: D-Ribulose 5-phosphate <=> D-Ribose 5-phosphate. D-Ribose 5-phosphate <=> D-Ribulose 5-phosphate (R01056, EC 5.3.1.6). Catalysed by ribose 5-phosphate isomerase A: lpl0093.
6) D-Ribose 5-phosphate + D-Xylulose 5-phosphate <=> Sedoheptulose 7-phosphate + D-Glyceraldehyde 3-phosphate. Sedoheptulose 7-phosphate + D-Glyceraldehyde 3-phosphate <=> D-Ribose 5-phosphate + D-Xylulose 5-phosphate (R01641, EC 2.2.1.1). Catalysed by transketolase: tkt (lpl0139).
7) Sedoheptulose 7-phosphate + D-Glyceraldehyde 3-phosphate <=> D-Erythrose 4-phosphate + D-Fructose 6-phosphate. Reaction R08575. No gene is listed for this step.
8) D-Erythrose 4-phosphate + D-Xylulose 5-phosphate <=> D-Fructose 6-phosphate + D-Glyceraldehyde 3-phosphate. D-Fructose 6-phosphate + D-Glyceraldehyde 3-phosphate <=> D-Erythrose 4-phosphate + D-Xylulose 5-phosphate (R01067, EC 2.2.1.1). Catalysed by transketolase: tkt.
9) D-Fructose 6-phosphate <=> alpha-D-Glucose 6-phosphate. alpha-D-Glucose 6-phosphate <=> D-Fructose 6-phosphate (R13199, EC 5.3.1.9). Catalysed by glucose-6-phosphate isomerase: gpi (lpl0796).
10) alpha-D-Glucose 6-phosphate <=> beta-D-Glucose 6-phosphate (R02739, EC 5.3.1.9). Catalysed by glucose-6-phosphate isomerase: gpi.

## Reaction sequence 6 (genes listed for only part of it)
1) CO2 + D-Ribulose 1,5-bisphosphate <=> 3-Phospho-D-glycerate. Reaction R00024. No gene is listed for this step.
2) 3-Phospho-D-glycerate <=> 3-Phospho-D-glyceroyl phosphate. ATP + 3-Phospho-D-glycerate <=> ADP + 3-Phospho-D-glyceroyl phosphate (R01512, EC 2.7.2.3). Catalysed by phosphoglycerate kinase: pgk (lpl0137).
3) 3-Phospho-D-glyceroyl phosphate <=> D-Glyceraldehyde 3-phosphate. D-Glyceraldehyde 3-phosphate + Orthophosphate + NAD+ <=> 3-Phospho-D-glyceroyl phosphate + NADH + H+ (R01061, EC 1.2.1.12). Catalysed by glyceraldehyde 3-phosphate dehydrogenase (phosphorylating): gap (lpl0138).
4) D-Glyceraldehyde 3-phosphate <=> Glycerone phosphate (R01015, EC 5.3.1.1). Catalysed by triosephosphate isomerase (TIM): tpi (lpl2707).
5) D-Glyceraldehyde 3-phosphate + Glycerone phosphate <=> D-Fructose 1,6-bisphosphate. D-Fructose 1,6-bisphosphate <=> Glycerone phosphate + D-Glyceraldehyde 3-phosphate (R01068, EC 4.1.2.13). Catalysed by fructose-bisphosphate aldolase, class I: lpl0511.
6) D-Fructose 1,6-bisphosphate <=> D-Fructose 6-phosphate. Reaction R00762. No gene is listed for this step.
7) D-Fructose 6-phosphate + D-Glyceraldehyde 3-phosphate <=> D-Erythrose 4-phosphate + D-Xylulose 5-phosphate. Reaction R01067 (tkt), as in step 8 of reaction sequence 5.
8) D-Erythrose 4-phosphate + Glycerone phosphate <=> Sedoheptulose 1,7-bisphosphate. Sedoheptulose 1,7-bisphosphate <=> Glycerone phosphate + D-Erythrose 4-phosphate (R01829, EC 4.1.2.13). Catalysed by fructose-bisphosphate aldolase, class I: lpl0511.
9) From the product of step 7: D-Erythrose 4-phosphate + D-Fructose 6-phosphate <=> Sedoheptulose 7-phosphate + D-Glyceraldehyde 3-phosphate. Reaction R08575. No gene is listed for this step.
10) From the product of step 8: Sedoheptulose 1,7-bisphosphate <=> Sedoheptulose 7-phosphate. Reaction R01845. No gene is listed for this step.
11) Sedoheptulose 7-phosphate + D-Glyceraldehyde 3-phosphate <=> D-Ribose 5-phosphate + D-Xylulose 5-phosphate. Reaction R01641 (tkt), as in step 6 of reaction sequence 5.
12) D-Ribose 5-phosphate <=> D-Ribulose 5-phosphate. Reaction R01056 (lpl0093), as in step 5 of reaction sequence 5.
13) From the product of step 11: D-Xylulose 5-phosphate <=> D-Ribulose 5-phosphate. Reaction R01529 (rpe), as in step 4 of reaction sequence 5.
14) D-Ribulose 5-phosphate <=> D-Ribulose 1,5-bisphosphate. Reaction R01523. No gene is listed for this step.

## Further reactions
  Acetyl-CoA <=> Malonyl-CoA. ATP + Acetyl-CoA + HCO3- <=> ADP + Orthophosphate + Malonyl-CoA (R00742, EC 6.4.1.2). Catalysed by acetyl-CoA carboxylase, biotin carboxylase subunit: accC (lpl0504); acetyl-CoA carboxylase carboxyl transferase subunit alpha: accA (lpl0824); acetyl-CoA carboxylase carboxyl transferase subunit beta: accD (lpl1294); acetyl-CoA carboxylase biotin carboxyl carrier protein: accB (lpl0505).
  3-Hydroxypropionyl-CoA <=> Propenoyl-CoA. 3-Hydroxypropionyl-CoA <=> Propenoyl-CoA + H2O (R03045, EC 4.2.1.17). Catalysed by 3-hydroxyacyl-CoA dehydrogenase / enoyl-CoA hydratase / 3-hydroxybutyryl-CoA epimerase: lpl1429.
  Crotonoyl-CoA <=> (S)-3-Hydroxybutanoyl-CoA. (S)-3-Hydroxybutanoyl-CoA <=> Crotonoyl-CoA + H2O (R03026, EC 4.2.1.17). Catalysed by 3-hydroxyacyl-CoA dehydrogenase / enoyl-CoA hydratase / 3-hydroxybutyryl-CoA epimerase: lpl1429.
  (S)-3-Hydroxybutanoyl-CoA <=> Acetoacetyl-CoA. (S)-3-Hydroxybutanoyl-CoA + NAD+ <=> Acetoacetyl-CoA + NADH + H+ (R01975, EC 1.1.1.35). Catalysed by 3-hydroxyacyl-CoA dehydrogenase / enoyl-CoA hydratase / 3-hydroxybutyryl-CoA epimerase: lpl1429; 3-hydroxyacyl-CoA dehydrogenase: lpl1305.
  Acetoacetyl-CoA <=> Acetyl-CoA. 2 Acetyl-CoA <=> CoA + Acetoacetyl-CoA (R00238, EC 2.3.1.16, 2.3.1.9). Catalysed by acetyl-CoA C-acetyltransferase: lpl1428, lpl1789; acetyl-CoA acyltransferase: fadA (lpl1306).
  4-Hydroxy-2-oxopentanoate <=> Pyruvate + Acetaldehyde. Acetaldehyde + Pyruvate <=> 4-Hydroxy-2-oxopentanoate (R00750, EC 4.1.3.39). Catalysed by 4-hydroxy 2-oxovalerate aldolase: lpl2608.
  Acetoacetyl-CoA <=> (R)-3-Hydroxybutanoyl-CoA. (R)-3-Hydroxybutanoyl-CoA + NADP+ <=> Acetoacetyl-CoA + NADPH + H+ (R01977, EC 1.1.1.36). Catalysed by acetoacetyl-CoA reductase: lpl0603, lpl0604, lpl1056, lpl2305.
  Oxaloacetate + Acetyl-CoA <=> Citrate. Citrate + CoA <=> Acetyl-CoA + H2O + Oxaloacetate (R00351, EC 2.3.3.1, 2.3.3.5). Catalysed by citrate synthase: gltA (lpl1366); 2-methylcitrate synthase: prpC.
  Isocitrate <=> Oxalosuccinate. Isocitrate + NADP+ <=> Oxalosuccinate + NADPH + H+ (R01899, EC 1.1.1.42). Catalysed by isocitrate dehydrogenase: icd.
  Oxalosuccinate <=> 2-Oxoglutarate. Oxalosuccinate <=> 2-Oxoglutarate + CO2 (R00268, EC 1.1.1.42). Catalysed by isocitrate dehydrogenase: icd.
  5-Aminopentanoate <=> 5-Oxopentanoate. 5-Aminopentanoate + 2-Oxoglutarate <=> 5-Oxopentanoate + L-Glutamate (R02274, EC 2.6.1.48). Catalysed by 4-aminobutyrate aminotransferase / (S)-3-amino-2-methylpropionate transaminase / 5-aminovalerate transaminase: gabT (lpl0293).
  5-Oxopentanoate <=> Glutarate. 5-Oxopentanoate + NAD+ + H2O <=> Glutarate + NADH + H+ (R02401, EC 1.2.1.20). Catalysed by succinate-semialdehyde dehydrogenase / glutarate-semialdehyde dehydrogenase: lpl1442.
  Glutaryl-CoA <=> Crotonoyl-CoA. Glutaryl-CoA + Electron-transferring flavoprotein <=> Crotonoyl-CoA + Reduced electron-transferring flavoprotein + CO2 (R02488, EC 1.3.8.6). Catalysed by glutaryl-CoA dehydrogenase: gcdH (lpl2502).
  L-2-Aminoadipate 6-semialdehyde <=> L-2-Aminoadipate (R13037). Catalysed by L-aminoadipate-semialdehyde dehydrogenase: lpl1304.
  Glycine <=> L-Serine. 5,10-Methylenetetrahydrofolate + Glycine + H2O <=> Tetrahydrofolate + L-Serine (R00945, EC 2.1.2.1). Catalysed by glycine hydroxymethyltransferase: glyA (lpl0762).
  2-Phospho-D-glycerate <=> Phosphoenolpyruvate. 2-Phospho-D-glycerate <=> Phosphoenolpyruvate + H2O (R00658, EC 4.2.1.11). Catalysed by enolase 1/2/3: eno (lpl2015).
  5-Carboxy-2-pentenoyl-CoA <=> (3S)-3-Hydroxyadipyl-CoA. 5-Carboxy-2-pentenoyl-CoA + H2O <=> (3S)-3-Hydroxyadipyl-CoA (R06942, EC 4.2.1.17). Catalysed by 3-hydroxyacyl-CoA dehydrogenase / enoyl-CoA hydratase / 3-hydroxybutyryl-CoA epimerase: lpl1429.
  (3S)-3-Hydroxyadipyl-CoA <=> 3-Oxoadipyl-CoA. (3S)-3-Hydroxyadipyl-CoA + NAD+ <=> 3-Oxoadipyl-CoA + NADH + H+ (R06941, EC 1.1.1.157, 1.1.1.35). Catalysed by 3-hydroxybutyryl-CoA dehydrogenase: lpl1912; 3-hydroxyacyl-CoA dehydrogenase / enoyl-CoA hydratase / 3-hydroxybutyryl-CoA epimerase: lpl1429.
  3-Oxoadipyl-CoA <=> Succinyl-CoA. Succinyl-CoA + Acetyl-CoA <=> CoA + 3-Oxoadipyl-CoA (R00829, EC 2.3.1.16). Catalysed by acetyl-CoA acyltransferase: fadA.
  Acetate <=> Acetyl-CoA. ATP + Acetate + CoA <=> AMP + Diphosphate + Acetyl-CoA (R00235, EC 6.2.1.1). Catalysed by acetyl-CoA synthetase: acsB (lpl0126).
  10-Formyltetrahydrofolate <=> 5,10-Methenyltetrahydrofolate. 5,10-Methenyltetrahydrofolate + H2O <=> 10-Formyltetrahydrofolate + H+ (R01655, EC 3.5.4.9). Catalysed by methylenetetrahydrofolate dehydrogenase (NADP+) / methenyltetrahydrofolate cyclohydrolase: folD (lpl1260).
  5,10-Methenyltetrahydrofolate <=> 5,10-Methylenetetrahydrofolate. 5,10-Methylenetetrahydrofolate + NADP+ <=> 5,10-Methenyltetrahydrofolate + NADPH (R01220, EC 1.5.1.5). Catalysed by methylenetetrahydrofolate dehydrogenase (NADP+) / methenyltetrahydrofolate cyclohydrolase: folD.
  (2R)-3-Sulfolactate <=> 3-Sulfopyruvate. (2R)-3-Sulfolactate + NAD+ <=> 3-Sulfopyruvate + NADH + H+ (R07136, EC 1.1.1.37). Catalysed by malate dehydrogenase: mdh.
  L-Aspartate <=> 4-Phospho-L-aspartate. ATP + L-Aspartate <=> ADP + 4-Phospho-L-aspartate (R00480, EC 2.7.2.4). Catalysed by bifunctional diaminopimelate decarboxylase / aspartate kinase: lysAC (lpl1775).
  4-Phospho-L-aspartate <=> L-Aspartate 4-semialdehyde. L-Aspartate 4-semialdehyde + Orthophosphate + NADP+ <=> 4-Phospho-L-aspartate + NADPH + H+ (R02291, EC 1.2.1.11). Catalysed by aspartate-semialdehyde dehydrogenase: asd (lpl2221).
  3-Oxopropanoate <=> Acetyl-CoA. 3-Oxopropanoate + CoA + NAD+ <=> Acetyl-CoA + CO2 + NADH + H+ (R00705, EC 1.2.1.18, 1.2.1.27). Catalysed by malonate-semialdehyde dehydrogenase (acetylating) / methylmalonate-semialdehyde dehydrogenase: lpl0128.
  3-Oxopropanoate <=> Acetyl-CoA. 3-Oxopropanoate + CoA + NADP+ <=> Acetyl-CoA + CO2 + NADPH + H+ (R00706, EC 1.2.1.18). Catalysed by malonate-semialdehyde dehydrogenase (acetylating) / methylmalonate-semialdehyde dehydrogenase: lpl0128.
  D-Fructose 6-phosphate <=> D-Fructose 1,6-bisphosphate. ATP + D-Fructose 6-phosphate <=> ADP + D-Fructose 1,6-bisphosphate (R00756, EC 2.7.1.11). Catalysed by ATP-dependent phosphofructokinase / diphosphate-dependent phosphofructokinase: pfp (lpl1877).
  (S)-Malate <=> Pyruvate + CO2. (S)-Malate + NADP+ <=> Pyruvate + CO2 + NADPH + H+ (R00216, EC 1.1.1.40). Catalysed by malate dehydrogenase (oxaloacetate-decarboxylating)(NADP+): lpl0687.
  Nitric oxide <=> Nitrous oxide. 2 Nitric oxide + 2 Ferrocytochrome c + 2 H+ <=> Nitrous oxide + 2 Ferricytochrome c + H2O (R00294, EC 1.7.2.5). Catalysed by nitric oxide reductase subunit B: lpl2162.
  Fumarate + Acetoacetate <=> 4-Fumarylacetoacetate. Acetoacetate + Fumarate <=> 4-Fumarylacetoacetate + H2O (R01364, EC 3.7.1.2). Catalysed by fumarylacetoacetate (FAA) hydrolase: lpl2205.
  Pyruvate <=> Phosphoenolpyruvate. ATP + Pyruvate <=> ADP + Phosphoenolpyruvate (R00200, EC 2.7.1.40). Catalysed by pyruvate kinase: lpl0136.
  Pyruvate <=> Acetyl-CoA. Pyruvate + CoA + NAD+ <=> Acetyl-CoA + CO2 + NADH + H+ (R00209, EC 1.2.1.104). Catalysed by pyruvate dehydrogenase E1 component: aceE (lpl1522); dihydrolipoyl dehydrogenase: lpd (lpl1524); pyruvate dehydrogenase E2 component (dihydrolipoyllysine-residue acetyltransferase): aceF (lpl1523).
  Succinate semialdehyde <=> Succinate. Succinate semialdehyde + NAD+ + H2O <=> Succinate + NADH + H+ (R00713, EC 1.2.1.16). Catalysed by succinate-semialdehyde dehydrogenase / glutarate-semialdehyde dehydrogenase: lpl1442.
  Succinate semialdehyde <=> Succinate. Succinate semialdehyde + NADP+ + H2O <=> Succinate + NADPH + H+ (R00714, EC 1.2.1.16, 1.2.1.79). Catalysed by succinate-semialdehyde dehydrogenase / glutarate-semialdehyde dehydrogenase: lpl1442.

This pathway is Microbial metabolism in diverse environments - Legionella pneumophila Lens (serogroup 1).
KEGG pathway lpf01120
Class: Pathway map
